Valine, leucine and isoleucine biosynthesis in [Ruminococcus] torques (metagenomic species pangenome msp_0126)
Subsystem of Gut microbiome atlas model msp_0126, a genome-scale metabolic model of [Ruminococcus] torques (metagenomic species pangenome msp_0126). It holds 13 reactions.
The model file names no subsystems; reactions are grouped by the subsystem or pathway that their identifiers have in BiGG, VMH, KEGG or MetaCyc, so a group may be only a fragment of its pathway.

reaction | equation | compartment | EC | gene rule | PMID
rxn00735 | NADH + CO2 + 2-Oxobutyrate ⇌ NAD + D-erythro-3-Methylmalate | cytosol | 1.1.1.85 | - | -
rxn02751 | H2O + Citraconate ⇌ D-erythro-3-Methylmalate | cytosol | - | - | -
L-Valine:pyruvate aminotransferase | Pyruvate + L-Valine ⇌ L-Alanine + 3-Methyl-2-oxobutanoate | cytosol | 2.6.1.66 | - | -
3-Carboxy-3-hydroxy-4-methylpentanoate 3-methyl-2-oxobutanoate-lyase | H2O + Acetyl-CoA + 3-Methyl-2-oxobutanoate → CoA + H+ + 2-Isopropylmalate | cytosol | 2.3.3.13, 4.1.3.12 | - | -
2-Isopropylmalate hydro-lyase | 2-Isopropylmalate ⇌ H2O + 2-Isopropylmaleate | cytosol | 4.2.1.33 | - | -
3-Isopropylmalate hydro-lyase | 3-Isopropylmalate ⇌ H2O + 2-Isopropylmaleate | cytosol | 4.2.1.33 | - | -
(R)-2-Methylmalate hydro-lyase | D-Citramalate ⇌ H2O + Citraconate | cytosol | 4.2.1.35 | - | -
3-Isopropylmalate:NAD+ oxidoreductase | NAD + 3-Isopropylmalate ⇌ NADH + H+ + 2-isopropyl-3-oxosuccinate | cytosol | 1.1.1.85 | - | -
(R)-2,3-Dihydroxy-3-methylbutanoate:NADP+ oxidoreductase | NADPH + H+ + 2-Oxo-3-hydroxyisovalerate → NADP + 2,3-Dihydroxy-isovalerate | cytosol | 1.1.1.86 | - | -
2-aceto-2-hydroxybutanoate synthase | Pyruvate + H+ + 2-Oxobutyrate → CO2 + 2-Aceto-2-hydroxybutanoate | cytosol | 4.1.3.18 | - | -
(S)-2-Aceto-2-hydroxybutanoate:NADP+ oxidoreductase (isomerizing) | 2-Aceto-2-hydroxybutanoate ⇌ (R)-3-Hydroxy-3-methyl-2-oxopentanoate | cytosol | 1.1.1.86, 5.4.99.3 | - | -
(R)-2,3-Dihydroxy-3-methylpentanoate:NADP+ oxidoreductase | NADPH + H+ + (R)-3-Hydroxy-3-methyl-2-oxopentanoate → NADP + 2,3-Dihydroxy-3-methylvalerate | cytosol | 1.1.1.86 | - | -
(R)-2,3-Dihydroxy-3-methylpentanoate hydro-lyase | 2,3-Dihydroxy-3-methylvalerate → H2O + 3MOP | cytosol | 4.2.1.9 | - | -